Biosynthesis of secondary metabolites - Eggerthella lenta (part 1 of 2)
KEGG pathway ele01110
Organism: Eggerthella lenta (Prokaryotes > Bacteria > Actinomycetota > Eggerthella)
Projected from a reference pathway through KEGG orthologs, so not all of it need apply to this organism.
Class: Pathway map

## Valine/isoleucine biosynthesis, pyruvate => valine / 2-oxobutanoate => isoleucine (module M00019, complete in this genome)
Step 1: Pyruvate <=> (S)-2-Acetolactate. (S)-2-Acetolactate + CO2 <=> 2 Pyruvate (R00226, EC 2.2.1.6). Catalysed by acetolactate synthase I/II/III large subunit: Elen_1877; acetolactate synthase I/III small subunit: Elen_1876.
Step 2: (S)-2-Acetolactate <=> 3-Hydroxy-3-methyl-2-oxobutanoic acid (R05071, EC 1.1.1.86). Catalysed by ketol-acid reductoisomerase: Elen_1875.
Step 3: 3-Hydroxy-3-methyl-2-oxobutanoic acid <=> (R)-2,3-Dihydroxy-3-methylbutanoate. (R)-2,3-Dihydroxy-3-methylbutanoate + NADP+ <=> 3-Hydroxy-3-methyl-2-oxobutanoic acid + NADPH + H+ (R04440, EC 1.1.1.86). Catalysed by ketol-acid reductoisomerase: Elen_1875.
- Alternative to steps 2-3: (S)-2-Acetolactate => (R)-2,3-Dihydroxy-3-methylbutanoate. (R)-2,3-Dihydroxy-3-methylbutanoate + NADP+ <=> (S)-2-Acetolactate + NADPH + H+ (R04439, EC 1.1.1.86). Catalysed by ketol-acid reductoisomerase: Elen_1875.
Step 4: (R)-2,3-Dihydroxy-3-methylbutanoate <=> 3-Methyl-2-oxobutanoic acid. (R)-2,3-Dihydroxy-3-methylbutanoate <=> 3-Methyl-2-oxobutanoic acid + H2O (R04441, EC 4.2.1.9). Catalysed by dihydroxy-acid dehydratase: Elen_1878.
Step 5: 3-Methyl-2-oxobutanoic acid <=> L-Valine. L-Valine + 2-Oxoglutarate <=> 3-Methyl-2-oxobutanoic acid + L-Glutamate (R01214, EC 2.6.1.42). Catalysed by branched-chain amino acid aminotransferase: Elen_0379.
Step 6: New starting compound: 2-Oxobutanoate <=> (S)-2-Aceto-2-hydroxybutanoate. Pyruvate + 2-Oxobutanoate <=> (S)-2-Aceto-2-hydroxybutanoate + CO2 (R08648, EC 2.2.1.6). Catalysed by acetolactate synthase I/II/III large subunit: Elen_1877; acetolactate synthase I/III small subunit: Elen_1876.
Step 7: (S)-2-Aceto-2-hydroxybutanoate <=> (R)-3-Hydroxy-3-methyl-2-oxopentanoate (R05069, EC 1.1.1.86). Catalysed by ketol-acid reductoisomerase: Elen_1875.
Step 8: (R)-3-Hydroxy-3-methyl-2-oxopentanoate <=> (R)-2,3-Dihydroxy-3-methylpentanoate. (R)-2,3-Dihydroxy-3-methylpentanoate + NADP+ <=> (R)-3-Hydroxy-3-methyl-2-oxopentanoate + NADPH + H+ (R05068, EC 1.1.1.86). Catalysed by ketol-acid reductoisomerase: Elen_1875.
Step 9: (R)-2,3-Dihydroxy-3-methylpentanoate <=> (S)-3-Methyl-2-oxopentanoic acid. (R)-2,3-Dihydroxy-3-methylpentanoate <=> (S)-3-Methyl-2-oxopentanoic acid + H2O (R05070, EC 4.2.1.9). Catalysed by dihydroxy-acid dehydratase: Elen_1878.
Step 10: (S)-3-Methyl-2-oxopentanoic acid <=> L-Isoleucine. L-Isoleucine + 2-Oxoglutarate <=> (S)-3-Methyl-2-oxopentanoic acid + L-Glutamate (R02199, EC 2.6.1.42). Catalysed by branched-chain amino acid aminotransferase: Elen_0379.

## Histidine biosynthesis, PRPP => histidine (module M00026, complete in this genome)
Step 1: 5-Phospho-alpha-D-ribose 1-diphosphate <=> 1-(5-Phospho-D-ribosyl)-ATP. 1-(5-Phospho-D-ribosyl)-ATP + Diphosphate <=> ATP + 5-Phospho-alpha-D-ribose 1-diphosphate (R01071, EC 2.4.2.17). Catalysed by ATP phosphoribosyltransferase: Elen_1078.
Step 2: 1-(5-Phospho-D-ribosyl)-ATP <=> Phosphoribosyl-AMP. 1-(5-Phospho-D-ribosyl)-ATP + H2O <=> Phosphoribosyl-AMP + Diphosphate (R04035, EC 3.6.1.31). Catalysed by phosphoribosyl-ATP pyrophosphohydrolase: Elen_0716.
Step 3: Phosphoribosyl-AMP <=> 5-(5-Phospho-D-ribosylaminoformimino)-1-(5-phosphoribosyl)-imidazole-4-carboxamide. Phosphoribosyl-AMP + H2O <=> 5-(5-Phospho-D-ribosylaminoformimino)-1-(5-phosphoribosyl)-imidazole-4-carboxamide (R04037, EC 3.5.4.19). Catalysed by phosphoribosyl-AMP cyclohydrolase: Elen_1085.
Step 4: 5-(5-Phospho-D-ribosylaminoformimino)-1-(5-phosphoribosyl)-imidazole-4-carboxamide <=> N-(5'-Phospho-D-1'-ribulosylformimino)-5-amino-1-(5''-phospho-D-ribosyl)-4-imidazolecarboxamide (R04640, EC 5.3.1.16). Catalysed by phosphoribosylformimino-5-aminoimidazole carboxamide ribotide isomerase: Elen_1083.
Step 5: N-(5'-Phospho-D-1'-ribulosylformimino)-5-amino-1-(5''-phospho-D-ribosyl)-4-imidazolecarboxamide <=> D-erythro-1-(Imidazol-4-yl)glycerol 3-phosphate. N-(5'-Phospho-D-1'-ribulosylformimino)-5-amino-1-(5''-phospho-D-ribosyl)-4-imidazolecarboxamide + L-Glutamine <=> D-erythro-1-(Imidazol-4-yl)glycerol 3-phosphate + 1-(5'-Phosphoribosyl)-5-amino-4-imidazolecarboxamide + L-Glutamate (R04558, EC 4.3.2.10). Catalysed by imidazole glycerol-phosphate synthase subunit HisF: Elen_1084; imidazole glycerol-phosphate synthase subunit HisH: Elen_1082.
Step 6: D-erythro-1-(Imidazol-4-yl)glycerol 3-phosphate <=> 3-(Imidazol-4-yl)-2-oxopropyl phosphate. D-erythro-1-(Imidazol-4-yl)glycerol 3-phosphate <=> 3-(Imidazol-4-yl)-2-oxopropyl phosphate + H2O (R03457, EC 4.2.1.19). Catalysed by imidazoleglycerol-phosphate dehydratase: Elen_1081.
Step 7: 3-(Imidazol-4-yl)-2-oxopropyl phosphate <=> L-Histidinol phosphate. L-Histidinol phosphate + 2-Oxoglutarate <=> 3-(Imidazol-4-yl)-2-oxopropyl phosphate + L-Glutamate (R03243, EC 2.6.1.9). Catalysed by histidinol-phosphate aminotransferase: Elen_1080.
Step 8: L-Histidinol phosphate <=> L-Histidinol. L-Histidinol phosphate + H2O <=> L-Histidinol + Orthophosphate (R03013, EC 3.1.3.15). Catalysed by histidinol-phosphatase (PHP family): Elen_1348.
Step 9: L-Histidinol <=> L-Histidinal. L-Histidinol + NAD+ <=> L-Histidinal + NADH + H+ (R03012, EC 1.1.1.23). Catalysed by histidinol dehydrogenase: Elen_1079.
Step 10: L-Histidinal <=> L-Histidine. L-Histidinal + H2O + NAD+ <=> L-Histidine + NADH + H+ (R01163, EC 1.1.1.23). Catalysed by histidinol dehydrogenase: Elen_1079.

## Threonine biosynthesis, aspartate => homoserine => threonine (module M00018, complete in this genome)
Step 1: L-Aspartate <=> 4-Phospho-L-aspartate. ATP + L-Aspartate <=> ADP + 4-Phospho-L-aspartate (R00480, EC 2.7.2.4). Catalysed by aspartate kinase: Elen_2702.
Step 2: 4-Phospho-L-aspartate <=> L-Aspartate 4-semialdehyde. L-Aspartate 4-semialdehyde + Orthophosphate + NADP+ <=> 4-Phospho-L-aspartate + NADPH + H+ (R02291, EC 1.2.1.11). Catalysed by aspartate-semialdehyde dehydrogenase: Elen_2701.
Step 3: L-Aspartate 4-semialdehyde <=> L-Homoserine. L-Homoserine + NAD+ <=> L-Aspartate 4-semialdehyde + NADH + H+ (R01773, EC 1.1.1.3). Catalysed by homoserine dehydrogenase: Elen_0280. Alternatively: L-Homoserine + NADP+ <=> L-Aspartate 4-semialdehyde + NADPH + H+ (R01775, EC 1.1.1.3). Catalysed by homoserine dehydrogenase: Elen_0280.
Step 4: L-Homoserine <=> O-Phospho-L-homoserine. ATP + L-Homoserine <=> ADP + O-Phospho-L-homoserine (R01771, EC 2.7.1.39). Catalysed by phosphoserine / homoserine phosphotransferase: Elen_1446.
Step 5: O-Phospho-L-homoserine <=> L-Threonine. O-Phospho-L-homoserine + H2O <=> L-Threonine + Orthophosphate (R01466, EC 4.2.3.1). Catalysed by threonine synthase: Elen_0567.

## Leucine biosynthesis, 2-oxoisovalerate => 2-oxoisocaproate (module M00432, complete in this genome)
Step 1: 3-Methyl-2-oxobutanoic acid + Acetyl-CoA <=> alpha-Isopropylmalate. alpha-Isopropylmalate + CoA <=> Acetyl-CoA + 3-Methyl-2-oxobutanoic acid + H2O (R01213, EC 2.3.3.13). Catalysed by 2-isopropylmalate synthase: Elen_0380, Elen_1866.
Step 2: alpha-Isopropylmalate <=> (2R,3S)-3-Isopropylmalate. alpha-Isopropylmalate <=> 2-Isopropylmaleate + H2O (R03968, EC 4.2.1.33). Catalysed by 3-isopropylmalate/(R)-2-methylmalate dehydratase large subunit: Elen_0583; 3-isopropylmalate/(R)-2-methylmalate dehydratase small subunit: Elen_0584. Then: (2R,3S)-3-Isopropylmalate <=> 2-Isopropylmaleate + H2O (R04001, EC 4.2.1.33). Catalysed by 3-isopropylmalate/(R)-2-methylmalate dehydratase large subunit: Elen_0583; 3-isopropylmalate/(R)-2-methylmalate dehydratase small subunit: Elen_0584.
Step 3: (2R,3S)-3-Isopropylmalate => 4-Methyl-2-oxopentanoate. (2R,3S)-3-Isopropylmalate + NAD+ <=> (2S)-2-Isopropyl-3-oxosuccinate + NADH + H+ (R04426, EC 1.1.1.85). Catalysed by 3-isopropylmalate dehydrogenase: Elen_0585. Then: 4-Methyl-2-oxopentanoate + CO2 <=> (2S)-2-Isopropyl-3-oxosuccinate (R01652). Non-enzymatic.

## dTDP-L-Rha biosynthesis, Glc-1P => dTDP-L-Rha (module M00793, complete in this genome)
Step 1: D-Glucose 1-phosphate <=> dTDP-glucose. dTTP + D-Glucose 1-phosphate <=> Diphosphate + dTDP-glucose (R02328, EC 2.7.7.24). Catalysed by glucose-1-phosphate thymidylyltransferase: Elen_2049.
Step 2: dTDP-glucose <=> dTDP-4-oxo-6-deoxy-D-glucose. dTDP-glucose <=> dTDP-4-oxo-6-deoxy-D-glucose + H2O (R06513, EC 4.2.1.46). Catalysed by dTDP-glucose 4,6-dehydratase: Elen_2044.
Step 3: dTDP-4-oxo-6-deoxy-D-glucose <=> dTDP-4-dehydro-beta-L-rhamnose (R06514, EC 5.1.3.13). Catalysed by dTDP-4-dehydrorhamnose 3,5-epimerase: Elen_2043.
Step 4: dTDP-4-dehydro-beta-L-rhamnose <=> dTDP-L-rhamnose. dTDP-L-rhamnose + NADP+ <=> dTDP-4-dehydro-beta-L-rhamnose + NADPH + H+ (R02777, EC 1.1.1.133). Catalysed by dTDP-4-dehydrorhamnose reductase: Elen_2048.

## Heme biosynthesis, archaea, siroheme => heme (module M00847, complete in this genome)
Step 1: Siroheme <=> 12,18-Didecarboxysiroheme. Siroheme <=> 12,18-Didecarboxysiroheme + 2 CO2 (R12000, EC 4.1.1.111). Catalysed by siroheme decarboxylase: Elen_2066.
Step 2: 12,18-Didecarboxysiroheme <=> Fe-coproporphyrin III (R12001). Catalysed by Fe-coproporphyrin III synthase: Elen_2068.
Step 3: Fe-coproporphyrin III <=> Heme. Fe-coproporphyrin III + 2 S-Adenosyl-L-methionine <=> Heme + 2 CO2 + 2 5'-Deoxyadenosine + 2 L-Methionine (R12002, EC 1.3.98.6). Catalysed by AdoMet-dependent heme synthase: Elen_2079.

## Cysteine biosynthesis, serine => cysteine (module M00021, complete in this genome)
Step 1: L-Serine <=> O-Acetyl-L-serine. L-Serine + Acetyl-CoA <=> O-Acetyl-L-serine + CoA (R00586, EC 2.3.1.30). Catalysed by serine O-acetyltransferase: Elen_2236, Elen_2423.
Step 2: O-Acetyl-L-serine + Hydrogen sulfide <=> L-Cysteine. O-Acetyl-L-serine + Hydrogen sulfide <=> L-Cysteine + Acetate (R00897, EC 2.5.1.47). Catalysed by cysteine synthase: Elen_2286.

## Menaquinone biosynthesis, chorismate (+ polyprenyl-PP) => menaquinol (module M00116, partly present)
Step 1: Chorismate <=> Isochorismate (R01717, EC 5.4.4.2). Catalysed by menaquinone-specific isochorismate synthase: Elen_2977.
Step 2: Isochorismate <=> 2-Succinyl-5-enolpyruvyl-6-hydroxy-3-cyclohexene-1-carboxylate. Isochorismate + 2-Oxoglutarate <=> 2-Succinyl-5-enolpyruvyl-6-hydroxy-3-cyclohexene-1-carboxylate + CO2 (R08165, EC 2.2.1.9). Catalysed by 2-succinyl-5-enolpyruvyl-6-hydroxy-3-cyclohexene-1-carboxylate synthase: Elen_2976.
Step 3: 2-Succinyl-5-enolpyruvyl-6-hydroxy-3-cyclohexene-1-carboxylate <=> (1R,6R)-6-Hydroxy-2-succinylcyclohexa-2,4-diene-1-carboxylate. 2-Succinyl-5-enolpyruvyl-6-hydroxy-3-cyclohexene-1-carboxylate <=> (1R,6R)-6-Hydroxy-2-succinylcyclohexa-2,4-diene-1-carboxylate + Pyruvate (R08166, EC 4.2.99.20). Catalysed by 2-succinyl-6-hydroxy-2,4-cyclohexadiene-1-carboxylate synthase: Elen_2975.
Step 4: (1R,6R)-6-Hydroxy-2-succinylcyclohexa-2,4-diene-1-carboxylate <=> 2-Succinylbenzoate. Reaction R04031. No gene is listed for this step.
Step 5: 2-Succinylbenzoate <=> 2-Succinylbenzoyl-CoA. ATP + 2-Succinylbenzoate + CoA <=> AMP + Diphosphate + 2-Succinylbenzoyl-CoA (R04030, EC 6.2.1.26). Catalysed by o-succinylbenzoate---CoA ligase: Elen_2971.
Step 6: 2-Succinylbenzoyl-CoA <=> 1,4-Dihydroxy-2-naphthoyl-CoA. 2-Succinylbenzoyl-CoA <=> 1,4-Dihydroxy-2-naphthoyl-CoA + H2O (R07263, EC 4.1.3.36). Catalysed by naphthoate synthase: Elen_2972.
Step 7: 1,4-Dihydroxy-2-naphthoyl-CoA <=> 1,4-Dihydroxy-2-naphthoate. 1,4-Dihydroxy-2-naphthoyl-CoA + H2O <=> 1,4-Dihydroxy-2-naphthoate + CoA (R07262, EC 3.1.2.28). Catalysed by 1,4-dihydroxy-2-naphthoyl-CoA hydrolase: Elen_0736.
Step 8: 1,4-Dihydroxy-2-naphthoate + all-trans-Polyprenyl diphosphate <=> Demethylmenaquinol. all-trans-Polyprenyl diphosphate + 1,4-Dihydroxy-2-naphthoate <=> Demethylmenaquinol + Diphosphate + CO2 (R10757, EC 2.5.1.74). Catalysed by 1,4-dihydroxy-2-naphthoate polyprenyltransferase: Elen_1594.
Step 9: Demethylmenaquinol <=> Menaquinol. Demethylmenaquinol + S-Adenosyl-L-methionine <=> Menaquinol + S-Adenosyl-L-homocysteine (R09736, EC 2.1.1.163). Catalysed by demethylmenaquinone methyltransferase / 2-methoxy-6-polyprenyl-1,4-benzoquinol methylase: Elen_2836.

## C5 isoprenoid biosynthesis, non-mevalonate pathway (module M00096, partly present)
Step 1: D-Glyceraldehyde 3-phosphate + Pyruvate <=> 1-Deoxy-D-xylulose 5-phosphate. Pyruvate + D-Glyceraldehyde 3-phosphate <=> 1-Deoxy-D-xylulose 5-phosphate + CO2 (R05636, EC 2.2.1.7). Catalysed by 1-deoxy-D-xylulose-5-phosphate synthase: Elen_2537.
Step 2: 1-Deoxy-D-xylulose 5-phosphate <=> 2-C-Methyl-D-erythritol 4-phosphate. 2-C-Methyl-D-erythritol 4-phosphate + NADP+ <=> 1-Deoxy-D-xylulose 5-phosphate + NADPH + H+ (R05688, EC 1.1.1.267). Catalysed by 1-deoxy-D-xylulose-5-phosphate reductoisomerase: Elen_2469.
Step 3: 2-C-Methyl-D-erythritol 4-phosphate <=> 4-(Cytidine 5'-diphospho)-2-C-methyl-D-erythritol. 2-C-Methyl-D-erythritol 4-phosphate + CTP <=> 4-(Cytidine 5'-diphospho)-2-C-methyl-D-erythritol + Diphosphate (R05633, EC 2.7.7.60). Catalysed by 2-C-methyl-D-erythritol 4-phosphate cytidylyltransferase: Elen_2235.
Step 4: 4-(Cytidine 5'-diphospho)-2-C-methyl-D-erythritol <=> 2-Phospho-4-(cytidine 5'-diphospho)-2-C-methyl-D-erythritol. 4-(Cytidine 5'-diphospho)-2-C-methyl-D-erythritol + ATP <=> 2-Phospho-4-(cytidine 5'-diphospho)-2-C-methyl-D-erythritol + ADP (R05634, EC 2.7.1.148). Catalysed by 4-diphosphocytidyl-2-C-methyl-D-erythritol kinase: Elen_0089.
Step 5: 2-Phospho-4-(cytidine 5'-diphospho)-2-C-methyl-D-erythritol <=> 2-C-Methyl-D-erythritol 2,4-cyclodiphosphate. 2-Phospho-4-(cytidine 5'-diphospho)-2-C-methyl-D-erythritol <=> 2-C-Methyl-D-erythritol 2,4-cyclodiphosphate + CMP (R05637, EC 4.6.1.12). Catalysed by 2-C-methyl-D-erythritol 2,4-cyclodiphosphate synthase: Elen_2234.
Step 6: 2-C-Methyl-D-erythritol 2,4-cyclodiphosphate <=> 1-Hydroxy-2-methyl-2-butenyl 4-diphosphate. 2-C-Methyl-D-erythritol 2,4-cyclodiphosphate + 2 Reduced ferredoxin <=> 1-Hydroxy-2-methyl-2-butenyl 4-diphosphate + H2O + 2 Oxidized ferredoxin (R08689, EC 1.17.7.1). Catalysed by (E)-4-hydroxy-3-methylbut-2-enyl-diphosphate synthase: Elen_2465. Alternatively: 1-Hydroxy-2-methyl-2-butenyl 4-diphosphate + H2O + Oxidized flavodoxin <=> 2-C-Methyl-D-erythritol 2,4-cyclodiphosphate + Reduced flavodoxin (R10859, EC 1.17.7.3). Catalysed by (E)-4-hydroxy-3-methylbut-2-enyl-diphosphate synthase: Elen_2465.
Step 7: 1-Hydroxy-2-methyl-2-butenyl 4-diphosphate <=> Isopentenyl diphosphate. 1-Hydroxy-2-methyl-2-butenyl 4-diphosphate + 2 Reduced ferredoxin + 2 H+ <=> Isopentenyl diphosphate + 2 Oxidized ferredoxin + H2O (R05884, EC 1.17.7.4). Catalysed by 4-hydroxy-3-methylbut-2-en-1-yl diphosphate reductase: Elen_1335.
Step 8: Isopentenyl diphosphate <=> Dimethylallyl diphosphate. Reaction R01123. No gene is listed for this step.

## Heme biosynthesis, plants and bacteria, glutamate => heme (module M00121, partly present)
Step 1: L-Glutamate <=> L-Glutamyl-tRNA(Glu). tRNA(Glu) + L-Glutamate + ATP <=> L-Glutamyl-tRNA(Glu) + Diphosphate + AMP (R05578, EC 6.1.1.17). Catalysed by glutamyl-tRNA synthetase: Elen_1302.
Step 2: L-Glutamyl-tRNA(Glu) <=> (S)-4-Amino-5-oxopentanoate. L-Glutamyl-tRNA(Glu) + NADPH + H+ <=> (S)-4-Amino-5-oxopentanoate + tRNA(Glu) + NADP+ (R04109, EC 1.2.1.70). Catalysed by glutamyl-tRNA reductase: Elen_2071.
Step 3: (S)-4-Amino-5-oxopentanoate <=> 5-Aminolevulinate. 5-Aminolevulinate <=> (S)-4-Amino-5-oxopentanoate (R02272, EC 5.4.3.8). Catalysed by glutamate-1-semialdehyde 2,1-aminomutase: Elen_2065.
Step 4: 5-Aminolevulinate <=> Porphobilinogen. 2 5-Aminolevulinate <=> Porphobilinogen + 2 H2O (R00036, EC 4.2.1.24). Catalysed by porphobilinogen synthase: Elen_2067.
Step 5: Porphobilinogen <=> Hydroxymethylbilane. 4 Porphobilinogen + H2O <=> Hydroxymethylbilane + 4 Ammonia (R00084, EC 2.5.1.61). Catalysed by hydroxymethylbilane synthase: Elen_2070.
Step 6: Hydroxymethylbilane <=> Uroporphyrinogen III. Hydroxymethylbilane <=> Uroporphyrinogen III + H2O (R03165, EC 4.2.1.75). Catalysed by uroporphyrinogen III methyltransferase / synthase: Elen_2069.
Step 7: Uroporphyrinogen III <=> Coproporphyrinogen III. Reaction R03197. No gene is listed for this step.
Step 8: Coproporphyrinogen III <=> Protoporphyrinogen IX. Reaction R03220 or R06895. No gene is listed for this step.
Step 9: Protoporphyrinogen IX => Protoporphyrin. Reaction R03222 or R09489 or R12605. No gene is listed for this step.
Step 10: Protoporphyrin <=> Heme. Protoporphyrin + Fe2+ <=> Heme + 2 H+ (R00310, EC 4.98.1.1). Catalysed by protoporphyrin/coproporphyrin ferrochelatase: Elen_1561.

## Siroheme biosynthesis, glutamyl-tRNA => siroheme (module M00846, partly present)
Step 1: L-Glutamyl-tRNA(Glu) <=> (S)-4-Amino-5-oxopentanoate. Reaction R04109 (Elen_2071), as in step 2 of module M00121.
Step 2: (S)-4-Amino-5-oxopentanoate <=> 5-Aminolevulinate. Reaction R02272 (Elen_2065), as in step 3 of module M00121.
Step 3: 5-Aminolevulinate <=> Porphobilinogen. Reaction R00036 (Elen_2067), as in step 4 of module M00121.
Step 4: Porphobilinogen <=> Hydroxymethylbilane. Reaction R00084 (Elen_2070), as in step 5 of module M00121.
Step 5: Hydroxymethylbilane <=> Uroporphyrinogen III. Reaction R03165 (Elen_2069), as in step 6 of module M00121.
Step 6: Uroporphyrinogen III <=> Precorrin 2. 2 S-Adenosyl-L-methionine + Uroporphyrinogen III <=> 2 S-Adenosyl-L-homocysteine + Precorrin 2 (R03194, EC 2.1.1.107). Catalysed by uroporphyrinogen III methyltransferase / synthase: Elen_2069.
Step 7: Precorrin 2 <=> Sirohydrochlorin. Precorrin 2 + NAD+ <=> Sirohydrochlorin + NADH + H+ (R03947, EC 1.3.1.76). Catalysed by precorrin-2 dehydrogenase: Elen_2072.
Step 8: Sirohydrochlorin <=> Siroheme. Reaction R02864. No gene is listed for this step.

## Lysine biosynthesis, DAP aminotransferase pathway, aspartate => lysine (module M00527, partly present)
Step 1: L-Aspartate <=> 4-Phospho-L-aspartate. Reaction R00480 (Elen_2702), as in step 1 of module M00018.
Step 2: 4-Phospho-L-aspartate <=> L-Aspartate 4-semialdehyde. Reaction R02291 (Elen_2701), as in step 2 of module M00018.
Step 3: L-Aspartate 4-semialdehyde <=> (2S,4S)-4-Hydroxy-2,3,4,5-tetrahydrodipicolinate. L-Aspartate 4-semialdehyde + Pyruvate <=> (2S,4S)-4-Hydroxy-2,3,4,5-tetrahydrodipicolinate + H2O (R10147, EC 4.3.3.7). Catalysed by 4-hydroxy-tetrahydrodipicolinate synthase: Elen_1626, Elen_2150.
Step 4: (2S,4S)-4-Hydroxy-2,3,4,5-tetrahydrodipicolinate <=> 2,3,4,5-Tetrahydrodipicolinate. 2,3,4,5-Tetrahydrodipicolinate + NAD+ + H2O <=> (2S,4S)-4-Hydroxy-2,3,4,5-tetrahydrodipicolinate + NADH + H+ (R04198, EC 1.17.1.8). Catalysed by 4-hydroxy-tetrahydrodipicolinate reductase: Elen_0454, Elen_1627. Alternatively: 2,3,4,5-Tetrahydrodipicolinate + NADP+ + H2O <=> (2S,4S)-4-Hydroxy-2,3,4,5-tetrahydrodipicolinate + NADPH + H+ (R04199, EC 1.17.1.8). Catalysed by 4-hydroxy-tetrahydrodipicolinate reductase: Elen_0454, Elen_1627.
Step 5: 2,3,4,5-Tetrahydrodipicolinate <=> LL-2,6-Diaminoheptanedioate. Reaction R07613. No gene is listed for this step.
Step 6: LL-2,6-Diaminoheptanedioate <=> meso-2,6-Diaminoheptanedioate. Reaction R02735. No gene is listed for this step.
Step 7: meso-2,6-Diaminoheptanedioate <=> L-Lysine. meso-2,6-Diaminoheptanedioate <=> L-Lysine + CO2 (R00451, EC 4.1.1.20). Catalysed by diaminopimelate decarboxylase: Elen_0279, Elen_2183.

## Shikimate pathway, phosphoenolpyruvate + erythrose-4P => chorismate (module M00022, partly present)
Step 1: Phosphoenolpyruvate + D-Erythrose 4-phosphate <=> 2-Dehydro-3-deoxy-D-arabino-heptonate 7-phosphate. Phosphoenolpyruvate + D-Erythrose 4-phosphate + H2O <=> 2-Dehydro-3-deoxy-D-arabino-heptonate 7-phosphate + Orthophosphate (R01826, EC 2.5.1.54). Catalysed by 3-deoxy-7-phosphoheptulonate synthase: Elen_0948.
Step 2: 2-Dehydro-3-deoxy-D-arabino-heptonate 7-phosphate <=> 3-Dehydroquinate. 2-Dehydro-3-deoxy-D-arabino-heptonate 7-phosphate <=> 3-Dehydroquinate + Orthophosphate (R03083, EC 4.2.3.4). Catalysed by 3-dehydroquinate synthase: Elen_2548.
Step 3: 3-Dehydroquinate <=> 3-Dehydroshikimate. 3-Dehydroquinate <=> 3-Dehydroshikimate + H2O (R03084, EC 4.2.1.10). Catalysed by 3-dehydroquinate dehydratase II: Elen_2547.
Step 4: 3-Dehydroshikimate <=> Shikimate. Reaction R02413. No gene is listed for this step.
Step 5: Shikimate <=> Shikimate 3-phosphate. ATP + Shikimate <=> ADP + Shikimate 3-phosphate (R02412, EC 2.7.1.71). Catalysed by shikimate kinase: Elen_0096, Elen_2549.
Step 6: Shikimate 3-phosphate <=> 5-O-(1-Carboxyvinyl)-3-phosphoshikimate. Phosphoenolpyruvate + Shikimate 3-phosphate <=> Orthophosphate + 5-O-(1-Carboxyvinyl)-3-phosphoshikimate (R03460, EC 2.5.1.19). Catalysed by 3-phosphoshikimate 1-carboxyvinyltransferase: Elen_1332.
Step 7: 5-O-(1-Carboxyvinyl)-3-phosphoshikimate <=> Chorismate. 5-O-(1-Carboxyvinyl)-3-phosphoshikimate <=> Chorismate + Orthophosphate (R01714, EC 4.2.3.5). Catalysed by chorismate synthase: Elen_2550.

## Ornithine-ammonia cycle (module M00978, partly present)
Step 1: Ammonia <=> L-Glutamine. ATP + L-Glutamate + Ammonia <=> ADP + Orthophosphate + L-Glutamine (R00253, EC 6.3.1.2). Catalysed by glutamine synthetase: Elen_0370, Elen_2016.
Step 2: L-Glutamine <=> Carbamoyl phosphate. 2 ATP + L-Glutamine + HCO3- + H2O <=> 2 ADP + Orthophosphate + L-Glutamate + Carbamoyl phosphate (R00575, EC 6.3.5.5). Catalysed by carbamoyl-phosphate synthase large subunit: Elen_1670; carbamoyl-phosphate synthase small subunit: Elen_1671.
Step 3: Carbamoyl phosphate <=> L-Citrulline. Carbamoyl phosphate + L-Ornithine <=> Orthophosphate + L-Citrulline (R01398, EC 2.1.3.3). Catalysed by ornithine carbamoyltransferase: Elen_0413, Elen_1948, Elen_2708.
Step 4: L-Citrulline <=> N-(L-Arginino)succinate. ATP + L-Citrulline + L-Aspartate <=> AMP + Diphosphate + N-(L-Arginino)succinate (R01954, EC 6.3.4.5). Catalysed by argininosuccinate synthase: Elen_2339.
Step 5: N-(L-Arginino)succinate <=> L-Arginine. N-(L-Arginino)succinate <=> Fumarate + L-Arginine (R01086, EC 4.3.2.1). Catalysed by argininosuccinate lyase: Elen_2338.
Step 6: L-Arginine <=> CO2 + Ammonia. Reaction R13308. No gene is listed for this step.

## Glyoxylate cycle (module M00012, partly present)
Step 1: Acetyl-CoA + Oxaloacetate <=> Citrate. Citrate + CoA <=> Acetyl-CoA + H2O + Oxaloacetate (R00351, EC 2.3.3.1, 2.3.3.5). Catalysed by citrate synthase: Elen_0085.
Step 2: Citrate <=> cis-Aconitate. Citrate <=> cis-Aconitate + H2O (R01325, EC 4.2.1.3). Catalysed by aconitate hydratase: Elen_2333.
Step 3: cis-Aconitate <=> Isocitrate. Isocitrate <=> cis-Aconitate + H2O (R01900, EC 4.2.1.3). Catalysed by aconitate hydratase: Elen_2333.
Step 4: Isocitrate <=> Glyoxylate. Reaction R00479. No gene is listed for this step.
Step 5: Acetyl-CoA + Glyoxylate => (S)-Malate. Reaction R00472 or R00473 then R10612. No gene is listed for this step.
Step 6: (S)-Malate <=> Oxaloacetate. (S)-Malate + NAD+ <=> Oxaloacetate + NADH + H+ (R00342, EC 1.1.1.37). Catalysed by malate dehydrogenase: Elen_1140.

## Pantothenate biosynthesis, valine/L-aspartate => pantothenate (module M00119, partly present)
Step 1: L-Valine <=> 3-Methyl-2-oxobutanoic acid. Reaction R01214 (Elen_0379), as in step 5 of module M00019.
Step 2: 3-Methyl-2-oxobutanoic acid <=> 2-Dehydropantoate. 5,10-Methylenetetrahydrofolate + 3-Methyl-2-oxobutanoic acid + H2O <=> Tetrahydrofolate + 2-Dehydropantoate (R01226, EC 2.1.2.11). Catalysed by 3-methyl-2-oxobutanoate hydroxymethyltransferase: Elen_3015.
Step 3: 2-Dehydropantoate <=> (R)-Pantoate. Reaction R02472. No gene is listed for this step.
Step 4: New starting compound: L-Aspartate <=> beta-Alanine. L-Aspartate <=> beta-Alanine + CO2 (R00489, EC 4.1.1.11, 4.1.1.15). Catalysed by aspartate 1-decarboxylase: Elen_3013; glutamate decarboxylase: Elen_0149.
Step 5: (R)-Pantoate + beta-Alanine <=> Pantothenate. ATP + (R)-Pantoate + beta-Alanine <=> AMP + Diphosphate + Pantothenate (R02473, EC 6.3.2.1). Catalysed by pantoate--beta-alanine ligase: Elen_3014.

## C10-C20 isoprenoid biosynthesis, bacteria (module M00364, partly present)
Step 1: Dimethylallyl diphosphate + Isopentenyl diphosphate <=> Geranyl diphosphate. Dimethylallyl diphosphate + Isopentenyl diphosphate <=> Diphosphate + Geranyl diphosphate (R01658, EC 2.5.1.1). Catalysed by geranylgeranyl diphosphate synthase, type I: Elen_0577.
Step 2: Geranyl diphosphate + Isopentenyl diphosphate <=> trans,trans-Farnesyl diphosphate. Geranyl diphosphate + Isopentenyl diphosphate <=> Diphosphate + trans,trans-Farnesyl diphosphate (R02003, EC 2.5.1.10). Catalysed by geranylgeranyl diphosphate synthase, type I: Elen_0577.
Step 3: trans,trans-Farnesyl diphosphate + Isopentenyl diphosphate <=> Geranylgeranyl diphosphate. trans,trans-Farnesyl diphosphate + Isopentenyl diphosphate <=> Diphosphate + Geranylgeranyl diphosphate (R02061, EC 2.5.1.29). Catalysed by geranylgeranyl diphosphate synthase, type I: Elen_0577.

## Further reactions
- trans,trans-Farnesyl diphosphate <=> Presqualene diphosphate. 2 trans,trans-Farnesyl diphosphate <=> Diphosphate + Presqualene diphosphate (R00702, EC 2.5.1.96). Catalysed by 4,4'-diapophytoene synthase: Elen_2267.
- 15-cis-Phytoene <=> all-trans-Phytofluene. 15-cis-Phytoene + Acceptor <=> all-trans-Phytofluene + Reduced acceptor (R09692, EC 1.3.99.28, 1.3.99.29, 1.3.99.31). Catalysed by phytoene desaturase: Elen_2268.
- all-trans-Phytofluene <=> all-trans-zeta-Carotene. all-trans-Phytofluene + Acceptor <=> all-trans-zeta-Carotene + Reduced acceptor (R04787, EC 1.3.99.28, 1.3.99.29, 1.3.99.31). Catalysed by phytoene desaturase: Elen_2268.
- all-trans-zeta-Carotene <=> all-trans-Neurosporene. all-trans-zeta-Carotene + Reduced acceptor + Oxygen <=> all-trans-Neurosporene + 2 H2O + Acceptor (R04798, EC 1.3.99.26, 1.3.99.28, 1.3.99.31). Catalysed by phytoene desaturase: Elen_2268.
- all-trans-Neurosporene <=> Lycopene. all-trans-Neurosporene + Reduced acceptor + Oxygen <=> Lycopene + Acceptor + 2 H2O (R04800, EC 1.3.99.26, 1.3.99.31). Catalysed by phytoene desaturase: Elen_2268.
- 2-Phosphoglycolate <=> Glycolate. 2-Phosphoglycolate + H2O <=> Glycolate + Orthophosphate (R01334, EC 3.1.3.18). Catalysed by phosphoglycolate phosphatase: Elen_3084.
- Hydrogen peroxide <=> Oxygen. 2 Hydrogen peroxide <=> Oxygen + 2 H2O (R00009, EC 1.11.1.6). Catalysed by catalase: Elen_0128.
- Glycine <=> L-Serine. 5,10-Methylenetetrahydrofolate + Glycine + H2O <=> Tetrahydrofolate + L-Serine (R00945, EC 2.1.2.1). Catalysed by glycine hydroxymethyltransferase: Elen_1035.
- Hydroxypyruvate <=> D-Glycerate. D-Glycerate + NAD+ <=> Hydroxypyruvate + NADH + H+ (R01388, EC 1.1.1.29). Catalysed by glycerate dehydrogenase: Elen_2575.
- Riboflavin <=> FMN. ATP + Riboflavin <=> ADP + FMN (R00549, EC 2.7.1.26). Catalysed by riboflavin kinase / FMN adenylyltransferase: Elen_1806.
- FMN <=> FAD. ATP + FMN <=> Diphosphate + FAD (R00161, EC 2.7.7.2). Catalysed by riboflavin kinase / FMN adenylyltransferase: Elen_1806.
- 2-Methoxy-6-all-trans-polyprenyl-1,4-benzoquinol <=> 5-Methoxy-2-methyl-3-(all-trans-polyprenyl)benzene-1,4-diol. S-Adenosyl-L-methionine + 2-Methoxy-6-all-trans-polyprenyl-1,4-benzoquinol <=> S-Adenosyl-L-homocysteine + 5-Methoxy-2-methyl-3-(all-trans-polyprenyl)benzene-1,4-diol (R09737, EC 2.1.1.201). Catalysed by demethylmenaquinone methyltransferase / 2-methoxy-6-polyprenyl-1,4-benzoquinol methylase: Elen_2836.
- Anthraniloyl-CoA <=> 2-Methylquinolin-4-ol. Anthraniloyl-CoA + 2 Malonyl-CoA <=> 2-Methylquinolin-4-ol + 3 CO2 + 3 CoA (R12049, EC 2.3.1.-). Catalysed by acyl carrier protein: Elen_1990, Elen_2777.
